Methionine Metabolism in an organism or community that the file does not name
Subsystem of SRR9274664.asm1 (Gibbons-Lab/2021_microbiome_course_data), a genome-scale metabolic model of an organism or community that the file does not name. It holds 25 reactions and 19 genes.
The model file names no subsystems; reactions are grouped by the subsystem or pathway that their identifiers have in BiGG, VMH, KEGG or MetaCyc, so a group may be only a fragment of its pathway.

reaction | equation | compartment | EC | gene rule | PMID
Acireductone dioxygenase | 1,2-Dihydroxy-5-(methylthio)pent-1-en-3-one + O2 → 4-Methylthio-2-oxobutanoate + Formate + H+ | cytosol | 1.13.11.54 | - | -
Methionine transaminase | 4-Methylthio-2-oxobutanoate + L-Glutamate ⇌ 2-Oxoglutarate + H+ + L-Methionine | cytosol | 2.6.1.5, 2.6.1.57 | k141_9_576 | -
Methionine adenosyltransferase | ATP + H2O + L-Methionine → S-Adenosyl-L-methionine + Phosphate + Diphosphate | cytosol | 2.5.1.6 | k141_31_11 or (k141_16_223 and k141_31_11) | -
Cytosine 5 methyltransferase | S-Adenosyl-L-methionine + Cytosine ⇌ 5-Methylcytosine + S-Adenosyl-L-homocysteine + H+ | cytosol | 2.1.1.37 | - | -
S-adenosylhomocysteine nucleosidase | S-Adenosyl-L-homocysteine + H2O → Adenine + S-Ribosyl-L-homocysteine | cytosol | 3.2.2.9 | k141_9_144 or k141_9_365 | -
S-ribosylhomocysteine cleavage enzyme | S-Ribosyl-L-homocysteine → 4,5-dihydroxy-2,3-pentanedione + L-Homocysteine | cytosol | 4.4.1.21 | k141_9_145 | -
Cystathionine beta synthase | L-Homocysteine + L-Serine → L-Cystathionine + H2O | cytosol | 4.2.1.22 | k141_17_51 | -
Cystathionine g lyase | L-Cystathionine + H2O → 2-Oxobutanoate + L-Cysteine + Ammonium | cytosol | 4.4.1.1 | k141_5_5 | -
Metb1 (rev) | O Acetyl L homoserine + L-Cysteine ⇌ Acetate + L-Cystathionine + H+ | cytosol | 2.5.1.48 | k141_5_5 | -
HCYSS2 | Acetate + H+ + L-Homocysteine + Sulfite + Oxidized thioredoxin → O Acetyl L homoserine + Reduced thioredoxin + Thiosulfate | cytosol | - | k141_5_5 | -
O acetylhomoserine  thiol  lyase | O Acetyl L homoserine + Methanethiol → Acetate + H+ + L-Methionine | cytosol | 2.5.1.49 | k141_5_5 or (k141_17_51 and k141_39_223) | -
Methionine g lyase | H2O + L-Methionine → 2-Oxobutanoate + Methanethiol + Ammonium | cytosol | 4.4.1.11 | k141_39_223 or k141_5_5 | -
MS_1 | L-Homocysteine + 5 Methyltetrahydropteroyltri L glutamate C25H36N8O12 ⇌ Tetrahydropteroyltri L glutamate C24H34N8O12 + L-Methionine | cytosol | - | k141_16_230 | -
O acetylhomoserine  thiol  lyase | O Acetyl L homoserine + Hydrogen sulfide → Acetate + H+ + L-Homocysteine | cytosol | 2.5.1.49 | k141_39_223 or k141_5_5 | -
Homocysteine S-methyltransferase | S-Adenosyl-L-methionine + L-Homocysteine → S-Adenosyl-L-homocysteine + H+ + L-Methionine | cytosol | 2.1.1.10 | k141_54_36 or k141_9_358 | -
Methionine synthase | 5-Methyltetrahydrofolate + L-Homocysteine → H+ + L-Methionine + 5,6,7,8-Tetrahydrofolate | cytosol | 2.1.1.13 | k141_54_36 or k141_5_117 | -
O succinylhomoserine lyase  H2S | Hydrogen sulfide + O-Succinyl-L-homoserine ⇌ L-Homocysteine + Succinate + H+ | cytosol | 2.5.1.-, 2.5.1.48 | k141_39_223 or k141_5_5 | -
O-succinylhomoserine lyase (H2S) | Hydrogen sulfide + O-Succinyl-L-homoserine ⇌ H+ + L-Homocysteine + Succinate | cytosol | 2.5.1.-, 2.5.1.48 | k141_5_5 | -
L-methionine-S-oxide reductase | L-Methionine Sulfoxide + Reduced thioredoxin → H2O + L-Methionine + Oxidized thioredoxin | cytosol | 1.8.4.13, 1.8.4.14 | k141_15_106 or k141_21_15 or (k141_15_106 and k141_21_15) or (k141_15_106 and k141_5_107) or (k141_21_15 and k141_32_92) or (k141_32_92 and k141_5_107) | -
L-methionine-R-sulfoxide reductase | L-methionine-R-sulfoxide + Reduced thioredoxin → H2O + L-Methionine + Oxidized thioredoxin | cytosol | 1.8.4.14 | k141_15_106 or k141_21_15 or (k141_15_106 and k141_21_15) or (k141_15_106 and k141_5_107) or (k141_21_15 and k141_32_92) or (k141_32_92 and k141_5_107) | -
Cystathionine b-lyase | L-Cystathionine + H2O → L-Homocysteine + Ammonium + Pyruvate | cytosol | 4.4.1.8 | k141_32_18 or k141_5_5 | -
O-succinylhomoserine lyase (L-cysteine) | L-Cysteine + O-Succinyl-L-homoserine → L-Cystathionine + H+ + Succinate | cytosol | 2.5.1.48 | k141_39_223 or k141_5_5 | -
Homoserine O trans acetylase | Acetyl-CoA + L-Homoserine → O Acetyl L homoserine + CoA | cytosol | 2.3.1.31 | k141_34_52 or k141_5_5 | -
Homoserine O-succinyltransferase | L-Homoserine + Succinyl-CoA → CoA + O-Succinyl-L-homoserine | cytosol | 2.3.1.46 | k141_34_52 | -
O succinylhomoserine lyase  elimination   reversible | H2O + O-Succinyl-L-homoserine → 2-Oxobutanoate + H+ + Ammonium + Succinate | cytosol | 2.5.1.48, 4.2.99.9 | k141_39_223 or k141_5_5 | -

Genes: k141_9_144, k141_9_365, k141_5_5, k141_17_51, k141_39_223, k141_9_576, k141_32_18, k141_54_36, k141_9_358, k141_34_52, k141_31_11, k141_16_223, k141_5_117, k141_15_106, k141_21_15, k141_5_107, k141_32_92, k141_16_230, k141_9_145